KBase model GCF_000953135.1: Carotenoid biosynthesis
Organism: Legionella fallonii LLAP-10
3 reactions and 1 gene.
The model file names no subsystems; reactions are grouped by the subsystem or pathway that their identifiers have in BiGG, VMH, KEGG or MetaCyc, so a group may be only a fragment of its pathway.

reaction | equation | compartment | EC | gene rule | PMID
rxn01489_c0: Geranylgeranyl-diphosphate:geranylgeranyl-diphosphate geranylgeranyltransferase | 2 Geranylgeranyl diphosphate -> PPi + H+ + Prephytoene diphosphate | cytosol | 2.5.1.32, 2.5.1.99 | LFA_RS19055 | -
rxn02945_c0: prephytoene diphosphate:geranylgeranyl-diphosphate geranylgeranyltransferase | Prephytoene diphosphate -> PPi + H+ + 15-cis-Phytoene | cytosol | 2.5.1.32 | LFA_RS19055 | -
rxn05031_c0: prephytoene diphosphate:geranylgeranyl-diphosphate geranylgeranyltransferase | Prephytoene diphosphate -> PPi + H+ + Phytoene | cytosol | 2.5.1.32 | LFA_RS19055 | -